One subsystem of Lactobacillus helveticus strain Lh 12 (Tjmoutinho/Lactobacillus), a genome-scale metabolic model of Lactobacillus helveticus: 13 reactions and 12 genes.
The model file names no subsystems; reactions are grouped by the subsystem or pathway that their identifiers have in BiGG, VMH, KEGG or MetaCyc, so a group may be only a fragment of its pathway.

1. ATP:L-aspartate 4-phosphotransferase, EC 2.7.2.4
   ATP + L-Aspartate <=> ADP + 4-Phospho-L-aspartate  (cytosol)
   Genes: 1587__SBML_DOT!SBML_DOT__peg_._2483

2. L-Aspartate-4-semialdehyde:NADP+ oxidoreductase (phosphorylating), EC 1.2.1.11
   NADPH + H+ + 4-Phospho-L-aspartate => NADP + Phosphate + L-Aspartate4-semialdehyde  (cytosol)
   Genes: (1587__SBML_DOT!SBML_DOT__peg_._1122 or 1587__SBML_DOT!SBML_DOT__peg_._1123) or (1587__SBML_DOT!SBML_DOT__peg_._1122 or 1587__SBML_DOT!SBML_DOT__peg_._1123)

3. ATP:(R)-glycerate 3-phosphotransferase, EC 2.7.1.31
   ATP + Glycerate <=> ADP + H+ + 3-Phosphoglycerate  (cytosol)
   Genes: 1587__SBML_DOT!SBML_DOT__peg_._2407 or 1587__SBML_DOT!SBML_DOT__peg_._2181

4. D-Glycerate:NADP+ 2-oxidoreductase, EC 1.1.1.79, 1.1.1.81
   NADP + Glycerate <=> NADPH + H+ + Hydroxypyruvate  (cytosol)
   Genes: (1587__SBML_DOT!SBML_DOT__peg_._1348 or 1587__SBML_DOT!SBML_DOT__peg_._1349) or (1587__SBML_DOT!SBML_DOT__peg_._1348 or 1587__SBML_DOT!SBML_DOT__peg_._1349)

5. D-Glycerate:NAD+ 2-oxidoreductase, EC 1.1.1.26, 1.1.1.29, 1.1.1.81
   NAD + Glycerate <=> NADH + H+ + Hydroxypyruvate  (cytosol)
   Genes: (1587__SBML_DOT!SBML_DOT__peg_._1348 or 1587__SBML_DOT!SBML_DOT__peg_._1349) or (1587__SBML_DOT!SBML_DOT__peg_._1348 or 1587__SBML_DOT!SBML_DOT__peg_._1349) or (1587__SBML_DOT!SBML_DOT__peg_._1348 or 1587__SBML_DOT!SBML_DOT__peg_._1349)

6. rxn12191, EC 1.1.1.-, 1.1.1.1
   NADP + Choline <=> NADPH + H+ + Betaine aldehyde  (cytosol)
   Genes: 1587__SBML_DOT!SBML_DOT__peg_._880

7. choline dehydrogenase, EC 1.1.1.1
   NAD + Choline <=> NADH + H+ + Betaine aldehyde  (cytosol)
   Genes: 1587__SBML_DOT!SBML_DOT__peg_._880

8. L-cystathionine cysteine-lyase (deaminating; 2-oxobutanoate-forming), EC 4.4.1.1
   H2O + Cystathionine => NH3 + L-Cysteine + 2-Oxobutyrate  (cytosol)
   Genes: 1587__SBML_DOT!SBML_DOT__peg_._476

9. L-serine hydro-lyase (adding hydrogen sulfide, L-cysteine-forming), EC 4.2.1.22
   L-Serine + H+ + H2S <=> H2O + L-Cysteine  (cytosol)
   Genes: 1587__SBML_DOT!SBML_DOT__peg_._475

10. (R)-1-Aminopropan-2-ol:NAD+ oxidoreductase, EC 1.1.1.75
   NAD + 1-Aminopropan-2-ol => NADH + H+ + Aminoacetone  (cytosol)

11. Aminoacetone:oxygen oxidoreductase(deaminating)(flavin-containing), EC 1.4.3.21, 1.4.3.4
   H2O + O2 + Aminoacetone => NH3 + H2O2 + 2-Oxopropanal  (cytosol)

12. 5,10-Methylenetetrahydrofolate:glycine hydroxymethyltransferase, EC 2.1.2.1
   H2O + Glycine + 5-10-Methylenetetrahydrofolate <=> L-Serine + Tetrahydrofolate  (cytosol)
   Genes: 1587__SBML_DOT!SBML_DOT__peg_._1400

13. S-aminomethyldihydrolipoylprotein:(6S)-tetrahydrofolate aminomethyltransferase (ammonia-forming), EC 2.1.2.10
   Tetrahydrofolate + S-Aminomethyldihydrolipoylprotein => NH3 + 5-10-Methylenetetrahydrofolate + Dihydrolipolprotein  (cytosol)
   Genes: 1587__SBML_DOT!SBML_DOT__peg_._2211

Subsystem: Glycine, serine and threonine metabolism